One subsystem of GCA_009680455.1 (dienerlab/2026_strain_course), a genome-scale metabolic model of an organism or community that the file does not name: 4 reactions and 4 genes.

- NH3 + ATP + L-Glutamate -> Phosphate + H+ + ADP + L-Glutamine in the cytosol. L-Glutamate:ammonia ligase (ADP-forming) (EC 6.3.1.2), encoded by WKRD01000008_1_137 or WKRD01000014_1_14. KEGG R00253; MetaNetX MNXR100024.
- L-Aspartate -> NH3 + Fumarate in the cytosol. L-Aspartate ammonia-lyase (EC 3.5.1.38, 3.5.1.1), encoded by WKRD01000005_1_25 or WKRD01000004_1_39. KEGG R00490; MetaNetX MNXR96099.
- NH3 + ATP + Undecaprenyl-diphospho-N-acetylmuramoyl-(N-acetylglucosamine)-L-alanyl-D-glutamyl-L-lysyl-D-alanyl-D-alanine -> Phosphate + H+ + ADP + Undecaprenyl-diphospho-N-acetylmuramoyl-(N-acetylglucosamine)-L-alanyl-D-glutaminyl-L-lysyl-D-alanyl-D-alanine in the cytosol. glutamine synthetase, putative (EC 6.3.1.2), encoded by WKRD01000008_1_137 or WKRD01000014_1_14.
- NH3 + ATP + Undecaprenyl-diphospho-N-acetylmuramoyl--N-acetylglucosamine-L-ala-D-glu-meso-2-6-diaminopimeloyl-D-ala-D-ala -> Phosphate + H+ + ADP + Undecaprenyl-diphospho-N-acetylmuramoyl-(N-acetylglucosamine)-L-alanyl-D-glutaminyl-meso-2,6-diaminopimeloyl-D-alanyl-D-alanine in the cytosol. glutamine synthetase, putative (EC 6.3.1.2), encoded by WKRD01000008_1_137 or WKRD01000014_1_14.

Subsystem: L-aspartate degradation II (aerobic)